One subsystem of 208224.0 (lanl/friendlyNets), a genome-scale metabolic model of Enterobacter kobei: 8 reactions and 7 genes.
The model file names no subsystems; reactions are grouped by the subsystem or pathway that their identifiers have in BiGG, VMH, KEGG or MetaCyc, so a group may be only a fragment of its pathway.

reaction | equation | compartment | EC | gene rule | PMID
Biotin sulfoxide reductase | NADPH + H+ + d-biotin d-sulfoxide <=> H2O + NADP + BIOT | cytosol | - | WP_045307499.1 or WP_045307499.1 | -
Biotin:CoA ligase (AMP-forming) | BIOT + ATP => PPi + Biotinyl-5-AMP | cytosol | 6.2.1.11, 6.3.4.10, 6.3.4.11 | WP_014885608.1 | -
Biotinyl-5'-AMP:apo-[carboxylase] ligase (AMP-forming) | Biotinyl-5-AMP + Apo-[carboxylase] <=> AMP + H+ + Holo-[carboxylase] | cytosol | 6.3.4.10, 6.3.4.11, 6.3.4.15 | WP_014885608.1 | -
6-Carboxyhexanoyl-CoA:L-alanine C-carboxyhexanoyltransferase (decarboxylating) | Pimeloyl-CoA + L-Alanine + H+ => CoA + CO2 + 8-Amino-7-oxononanoate | cytosol | 2.3.1.47 | bioF | -
S-Adenosyl-L-methionine:8-amino-7-oxononanoate aminotransferase | 8-Amino-7-oxononanoate + S-Adenosyl-L-methionine <=> 7-8-Diaminononanoate + S-Adenosyl-4-methylthio-2-oxobutanoate | cytosol | 2.6.1.62 | WP_023336945.1 | -
7,8-Diaminononanoate:carbon-dioxide cyclo-ligase | ATP + CO2 + 7-8-Diaminononanoate => Dethiobiotin + ADP + Phosphate + 3 H+ | cytosol | 6.3.3.3 | bioD or WP_032645221.1 | -
pimelyl-[acyl-carrier protein] methyl ester hydrolase | O-[S-(6-methoxycarbonylhexanoyl)pantetheine-4'-phosphoryl]-L-serine(1-) residue + H2O <=> Methanol + 7-Hydroxy-7-oxoheptanoyl-[acyl-carrier protein] | cytosol | 3.1.1.85 | WP_014885544.1 | -
RXN-11484 | L-Alanine + H+ + 7-Hydroxy-7-oxoheptanoyl-[acyl-carrier protein] => CO2 + 8-Amino-7-oxononanoate + ACP | cytosol | 2.3.1.47 | bioF | -

Subsystem: Biotin metabolism